Paracoccus_denitrificans_strain_DSM_413_SEED_model (Riemer1818/cattlelyst_models_2021): Primary bile acid biosynthesis
Organism: Paracoccus denitrificans
7 reactions and 9 genes.
The model file names no subsystems; reactions are grouped by the subsystem or pathway that their identifiers have in BiGG, VMH, KEGG or MetaCyc, so a group may be only a fragment of its pathway.

1. chenodeoxycholoyltaurine amidohydrolase (rxn02796_c0), EC 3.5.1.24, 3.5.1.74
   H2O + Taurochenodeoxycholate <=> Taurine + Chenodiol  (cytosol_0)
   Genes: fig|266.10.peg.1531 or fig|266.10.peg.4122

2. Taurocholate amidohydrolase (rxn02015_c0), EC 3.5.1.24
   H2O + Taurocholate <=> Taurine + Cholate  (cytosol_0)
   Genes: fig|266.10.peg.4122 or fig|266.10.peg.1531

3. choloyl-CoA hydrolase (rxn05049_c0), EC 3.1.2.27
   H2O + Choloyl-CoA <=> CoA + 2 H+ + Cholate  (cytosol_0)
   Genes: fig|266.10.peg.3639

4. Glycocholate amidohydrolase (rxn04068_c0), EC 3.5.1.24
   H2O + Glycocholate <=> Glycine + Cholate  (cytosol_0)
   Genes: fig|266.10.peg.1531 or fig|266.10.peg.4122

5. Glycochenodeoxycholate amidohydrolase (rxn02795_c0), EC 3.5.1.24
   H2O + Glycochenodeoxycholate <=> Glycine + Chenodiol  (cytosol_0)
   Genes: fig|266.10.peg.4122 or fig|266.10.peg.1531

6. 3alpha 7alpha 12alpha 24 tetrahydroxy 5beta cholestanoyl CoA NAD plus oxidoreductase (rxn03289_c0), EC 1.1.1.35
   NAD + 3alpha,7alpha,12alpha,24-Tetrahydroxy-5beta-cholestanoyl-CoA <=> NADH + H+ + 3alpha,7alpha,12alpha-Trihydroxy-5beta-24-oxocholestanoyl-CoA  (cytosol_0)
   Genes: fig|266.10.peg.1267 or fig|266.10.peg.3751 or fig|266.10.peg.2924 or fig|266.10.peg.3712 or fig|266.10.peg.661 or fig|266.10.peg.4599

7. 3alpha 7alpha 24 trihydroxy 5beta cholestanoyl CoA NAD plus oxidoreductase (rxn03287_c0), EC 1.1.1.35
   NAD + 3alpha,7alpha,24-Trihydroxy-5beta-cholestanoyl-CoA <=> NADH + H+ + 3alpha,7alpha-Dihydroxy-5beta-24-oxocholestanoyl-CoA  (cytosol_0)
   Genes: fig|266.10.peg.1267 or fig|266.10.peg.3751 or fig|266.10.peg.3712 or fig|266.10.peg.2924 or fig|266.10.peg.661 or fig|266.10.peg.4599

Genes: fig|266.10.peg.1531, fig|266.10.peg.4122, fig|266.10.peg.3639, fig|266.10.peg.1267, fig|266.10.peg.3751, fig|266.10.peg.2924, fig|266.10.peg.3712, fig|266.10.peg.661, fig|266.10.peg.4599